AGORA2 Actinobacillus pleuropneumoniae serovar 4 str M62: Valine, leucine, and isoleucine metabolism
Organism: Actinobacillus pleuropneumoniae serovar 4 str M62
27 reactions and 25 genes.

- (R)-2,3-Dihydroxy-3-methylbutanoate → 3-methyl-2-oxobutanoate + H2O in the cytosol. dihydroxy-acid dehydratase (2,3-dihydroxy-3-methylbutanoate) (EC 4.2.1.9), encoded by 754255.3.115.peg.
- 3-Carboxy-3-hydroxy-4-methylpentanoate + CoA + H+ ⇌ 3-methyl-2-oxobutanoate + Acetyl-CoA + H2O in the cytosol. 3-methyl-2-oxobutanoate synthase (EC 2.3.3.13, 4.1.3.12), encoded by 754255.3.425.peg.
- 2-Oxoglutarate + L-valine ⇌ 3-methyl-2-oxobutanoate + L-glutamate in the cytosol. Valine Transaminase (EC 2.6.1.42, 2.6.1.6), encoded by 754255.3.89_18.peg.
- 2-Oxoglutarate + L-isoleucine ⇌ 3-methyl-2-oxopentanoate + L-glutamate in the cytosol. Isoleucine Transaminase (EC 2.6.1.42), encoded by 754255.3.89_18.peg.
- 3-methyl-2-oxopentanoate + CoA + NAD+ → 2-methylbutanoyl-CoA(4-) + CO2 + NADH in the cytosol. 2-oxoisovalerate dehydrogenase (acylating; 3-methyl-2-oxopentanoate) (EC 1.2.1.25), no gene assigned.
- 2-Oxoglutarate + L-leucine ⇌ 4-methyl-2-oxopentanoate + L-glutamate in the cytosol. Leucine Transaminase (EC 2.6.1.42, 2.6.1.6, 2.6.1.67), encoded by 754255.3.89_18.peg.
- 4-methyl-2-oxopentanoate + CoA + NAD+ ⇌ CO2 + Isovaleryl-CoA + NADH in the cytosol. 2-oxoisovalerate dehydrogenase (acylating; 4-methyl-2-oxopentaoate) (EC 1.2.1.25), no gene assigned.
- 3-hydroxy-2-methylpropanoate + NAD+ → 2-methyl-3-oxopropanoate + H+ + NADH in the cytosol. 3 hydroxyisobutyrate dehydrogenase (EC 1.1.1.31), encoded by APPSER4_RS05960 or APPSER4_RS04415 or APPSER4_RS05960.
- D-erythro-3-Methylmalate + NAD+ → 2-Oxobutanoate + CO2 + NADH in the cytosol. (2R,3S)-3-methylmalate:NAD+ oxidoreductase, encoded by 754255.3.466.peg.
- 2-Oxobutanoate + Hydroxy ethyl Thiamin diphosphate ⇌ (S)-2-Aceto-2-hydroxybutanoate + Thiamine diphosphate in the cytosol. (S)-2-Aceto-2-hydroxybutanoate pyruvate-lyase (carboxylating) (EC 2.2.1.6), encoded by 754255.3.116_7.peg or 754255.3.117_6.peg or 754255.3.734_6.peg or 754255.3.735_7.peg.
- (S)-2-Aceto-2-hydroxybutanoate ⇌ (R)-3-Hydroxy-3-methyl-2-oxopentanoate in the cytosol. (S)-2-Aceto-2-hydroxybutanoate isomerase (EC 1.1.1.86, 5.4.99.3), encoded by (APPSER4_RS09285 or WP_005605906.1) or (APPSER4_RS09285 or WP_005605906.1).
- (R)-2,3-Dihydroxy-3-methylpentanoate + NADP+ ⇌ (R)-3-Hydroxy-3-methyl-2-oxopentanoate + H+ + NADPH in the cytosol. (R)-2,3-Dihydroxy-3-methylpentanoate:NADP+ oxidoreductase (EC 1.1.1.86), encoded by (APPSER4_RS09285 or WP_005605906.1) or (APPSER4_RS09285 or WP_005605906.1).
- (S)-2-Aceto-2-hydroxybutanoate + H+ + NADPH ⇌ (R)-2,3-Dihydroxy-3-methylpentanoate + NADP+ in the cytosol. ketol-acid reductoisomerase (2-Acetolactate) (EC 1.1.1.86), encoded by 754255.3.1877.peg.
- (R)-2,3-Dihydroxy-3-methylpentanoate → 3-methyl-2-oxopentanoate + H2O in the cytosol. Dihydroxy-acid dehydratase (2,3-dihydroxy-3-methylpentanoate) (EC 4.2.1.9), encoded by 754255.3.115.peg.
- H+ + Pyruvate + Thiamine diphosphate → CO2 + Hydroxy ethyl Thiamin diphosphate in the cytosol. pyruvatethiamin diphosphate acetaldehydetransferase (EC 2.2.1.6), encoded by ((APPSER4_RS03550 or APPSER4_RS00575) and (ilvN or APPSER4_RS03555 or APPSER4_RS00570)) or APPSER4_RS03795 or (WP_005603275.1 or DRF63_RS03870).
- (S)-2-Acetolactate + Thiamine diphosphate ⇌ Hydroxy ethyl Thiamin diphosphate + Pyruvate in the cytosol. 2-Acetolactate pyruvate-lyase (carboxylating) (EC 2.2.1.6), encoded by 754255.3.116_7.peg or 754255.3.117_6.peg or 754255.3.734_6.peg or 754255.3.735_7.peg.
- H+ + 2 Pyruvate → (S)-2-Acetolactate + CO2 in the cytosol. acetolactate synthase (EC 2.2.1.6), encoded by WP_005603275.1 or DRF63_RS03870.
- (S)-2-Acetolactate ⇌ 2-Oxo-3-hydroxyisovalerate in the cytosol. (S)-2-Acetolactate isomerase (EC 5.4.99.3, 1.1.1.86), encoded by 754255.3.1877.peg.
- (R)-2,3-Dihydroxy-3-methylbutanoate + NADP+ ⇌ 2-Oxo-3-hydroxyisovalerate + H+ + NADPH in the cytosol. ketol-acid reductoisomerase (2,3-dihydroxy-3-methylbutanoate) (EC 1.1.1.86), encoded by 754255.3.1877.peg.
- (R)-2,3-Dihydroxy-3-methylbutanoate + NADP+ ⇌ (S)-2-Acetolactate + H+ + NADPH in the cytosol. ketol-acid reductoisomerase (2,3-dihydroxy-3-methylbutanoate) (EC 1.1.1.86), encoded by 754255.3.1877.peg.
- S-Acetyldihydrolipoamide + Thiamine diphosphate → Hydroxy ethyl Thiamin diphosphate + lipoamide in the cytosol. Lipoamide synthase (EC 1.2.4.1), encoded by APPSER4_RS03795.
- 3-Carboxy-2-hydroxy-4-methylpentanoate + NAD+ ⇌ 3-Carboxy-4-methyl-2-oxopentanoate + H+ + NADH in the cytosol. 3-isopropylmalate dehydrogenase (EC 1.1.1.85), encoded by 754255.3.466.peg.
- 3-Carboxy-4-methyl-2-oxopentanoate + H+ → 4-methyl-2-oxopentanoate + CO2 in the cytosol. 2-Oxo-4-methyl-3-carboxypentanoate decarboxylation (EC 1.1.1.85), no gene assigned.
- 3-Carboxy-2-hydroxy-4-methylpentanoate ⇌ 2-Isopropylmaleate + H2O in the cytosol. 3-isopropylmalate dehydratase (EC 4.2.1.33), encoded by 754255.3.157_16.peg or 754255.3.158_15.peg.
- 2-Isopropylmaleate + H2O ⇌ 3-Carboxy-3-hydroxy-4-methylpentanoate in the cytosol. 2-isopropylmalate hydratase (EC 4.2.1.33), encoded by 754255.3.157_16.peg or 754255.3.158_15.peg.
- 2-methylacetoacetyl-CoA(4-) + CoA → Acetyl-CoA + Propanoyl-CoA in the cytosol. 2-Methylacetyl-CoA thiolase (EC 2.3.1.16), encoded by APPSER4_RS04410.
- L-erythro-3-Methylmalyl-CoA ⇌ H2O + H+ + Mesaconyl-CoA in the cytosol. (2R,3S)-2-methylmalyl-CoA hydro-lyase (2-methylfumaryl-CoA-forming), encoded by APPSER4_RS04415 or WP_005606502.1.

Genes: APPSER4_RS09285, WP_005605906.1, 754255.3.425.peg, 754255.3.116_7.peg, 754255.3.117_6.peg, 754255.3.734_6.peg, 754255.3.735_7.peg, WP_005603275.1, DRF63_RS03870, APPSER4_RS03550, APPSER4_RS00575, ilvN, APPSER4_RS03555, APPSER4_RS00570, APPSER4_RS03795, 754255.3.1877.peg, 754255.3.115.peg, APPSER4_RS05960, APPSER4_RS04415, 754255.3.89_18.peg, 754255.3.466.peg, 754255.3.157_16.peg, 754255.3.158_15.peg, APPSER4_RS04410, WP_005606502.1